One subsystem of SRR9220656.asm1 (Gibbons-Lab/2021_microbiome_course_data), a genome-scale metabolic model of an organism or community that the file does not name: 10 reactions and 8 genes.
The model file names no subsystems; reactions are grouped by the subsystem or pathway that their identifiers have in BiGG, VMH, KEGG or MetaCyc, so a group may be only a fragment of its pathway.

1. 6-phospho-beta-galactosidase
   H2O + Lactose-6-phosphate ⇌ D-Galactose 6-phosphate + Beta-D-Glucose  (cytosol)
   Genes: k141_125_284

2. ATP D-glucose 6-phosphotransferase
   ATP + Beta-D-Glucose → ADP + Beta D glucose 6 phosphate + H+  (cytosol)
   Genes: k141_198_199

3. Arbutin 6-phosphate glucohydrolase
   Arbutin 6-phosphate + H2O → Beta D glucose 6 phosphate + Hydroquinone  (cytosol)
   Genes: k141_125_84

4. Acetate CoA ligase AMP-forming
   Acetate + ATP → Acetyl adenylate + Diphosphate  (cytosol)
   Genes: k141_142_193

5. Acetyl adenylate CoA ligase AMP-forming
   Acetyl adenylate + CoA ⇌ Acetyl-CoA + AMP  (cytosol)
   Genes: k141_142_193

6. Hexokinase (D-glucose:ATP)
   ATP + D-Glucose → ADP + D-Glucose 6-phosphate + H+  (cytosol)
   Genes: k141_198_199

7. Hexokinase (D-fructose:ATP)
   ATP + D-Fructose → ADP + D-Fructose 6-phosphate + H+  (cytosol)
   Genes: k141_116_85

8. NAD synthase (nh3)
   ATP + Deamino-NAD+ + Ammonium → AMP + NAD+ + Diphosphate + H+  (cytosol)
   Genes: k141_142_129

9. Ribokinase reversible
   ATP + D-Ribose → ADP + Alpha-D-Ribose 5-phosphate + H+  (cytosol)
   Genes: k141_98_87

10. Tagatose-6-phosphate kinase
   ATP + D-Tagatose 6-phosphate → ADP + D-Tagatose 1,6-biphosphate + H+  (cytosol)
   Genes: k141_116_83

Genes: k141_125_284, k141_142_193, k141_125_84, k141_198_199, k141_116_85, k141_142_129, k141_98_87, k141_116_83

Subsystem: Carbohydrate Metabolism